methylerythritol phosphate pathway II in an organism or community that the file does not name
Subsystem of ecoli_k12 (kshitijtandon/fisabio-gapseq-workshop), a genome-scale metabolic model of an organism or community that the file does not name. It holds 13 reactions and 8 genes.

- CTP + 2-C-methyl-D-erythritol4-phosphate <=> PPi + 4--cytidine5-diphospho-2-C-methyl-D-erythritol in the cytosol. CTP: 2-C-Methyl-D-erythritol 4-phosphate cytidylyltransferase (EC 2.7.7.60), encoded by NP_417227.1.
- ATP + 4--cytidine5-diphospho-2-C-methyl-D-erythritol => H+ + ADP + 2-phospho-4--cytidine5-diphospho-2-C-methyl-D-erythritol in the cytosol. ATP:4-(Cytidine 5'-diphospho)-2-C-methyl-D-erythritol 2-phosphotransferase (EC 2.7.1.148), encoded by NP_415726.1.
- 2-phospho-4--cytidine5-diphospho-2-C-methyl-D-erythritol => CMP + 2-C-methyl-D-erythritol2-4-cyclodiphosphate in the cytosol. 2-Phospho-4-(cytidine 5'-diphospho)-2-C-methyl-D-erythritol CMP-lyase (cyclizing) (EC 4.6.1.12), encoded by NP_417226.1.
- 2-C-methyl-D-erythritol2-4-cyclodiphosphate + Protein dithiol => H2O + 1-Hydroxy-2-methyl-2-butenyl 4-diphosphate + Protein disulfide in the cytosol. (E)-4-hydroxy-3-methylbut-2-en-1-yl-diphosphate:protein-disulfide (EC 1.17.7.1, 1.17.4.3), encoded by NP_417010.1.
- H+ + NADPH + 1-Hydroxy-2-methyl-2-butenyl 4-diphosphate => H2O + NADP + Isopentenyldiphosphate in the cytosol. isopentenyl-diphosphate:NAD(P)+ oxidoreductase (EC 1.17.7.4, 1.17.1.2), encoded by NP_414570.1.
- Isopentenyldiphosphate <=> DMAPP in the cytosol. Isopentenyl-diphosphate delta3-delta2-isomerase (EC 5.3.3.2), encoded by NP_417365.1.
- H2O + NAD + DMAPP => H+ + NADH + 1-Hydroxy-2-methyl-2-butenyl 4-diphosphate in the cytosol. 1-hydroxy-2-methyl-2-(E)-butenyl 4-diphosphate reductase (dmpp) (EC 1.17.7.4, 1.17.1.2), encoded by NP_414570.1.
- H+ + NADPH + 1-Hydroxy-2-methyl-2-butenyl 4-diphosphate => H2O + NADP + DMAPP in the cytosol. dimethyallyl diphosphate:NADP+ oxidoreductase (EC 1.17.7.4, 1.17.1.2), encoded by NP_414570.1.
- H+ + NADH + 1-Hydroxy-2-methyl-2-butenyl 4-diphosphate => H2O + NAD + Isopentenyldiphosphate in the cytosol. isopentenyl-diphosphate:NAD+ oxidoreductase (EC 1.17.7.4, 1.17.1.2), encoded by NP_414570.1.
- 2 H+ + 2-C-methyl-D-erythritol2-4-cyclodiphosphate + 2 Reducedferredoxin => H2O + 1-Hydroxy-2-methyl-2-butenyl 4-diphosphate + 2 Oxidizedferredoxin in the cytosol. (E)-4-hydroxy-3-methylbut-2-enyl-diphosphate synthase (EC 1.17.7.3), encoded by NP_417010.1.
- H+ + Pyruvate + Glyceraldehyde3-phosphate => CO2 + 1-deoxy-D-xylulose5-phosphate in the cytosol. 1-Deoxy-D-xylulose-5-phosphate pyruvate-lyase (carboxylating) (EC 2.2.1.7, 4.1.3.37), encoded by NP_414954.1.
- NADP + 2-C-methyl-D-erythritol4-phosphate <=> H+ + NADPH + 1-deoxy-D-xylulose5-phosphate in the cytosol. 1-Deoxy-D-xylulose-5-phosphate isomeroreductase (EC 1.1.1.267), encoded by NP_414715.1.
- Isopentenyl phosphate <=> DMAP in the cytosol. Isopentenyl phosphate isomerase (EC 5.3.3.2), encoded by NP_417365.1.

Genes: NP_417365.1, NP_417227.1, NP_415726.1, NP_414954.1, NP_417226.1, NP_414715.1, NP_414570.1, NP_417010.1